Pantothenate and CoA biosynthesis in Gardnerella vaginalis
Subsystem of 2702.95 (emmamglass/bacterialvaginosis_interactions), a genome-scale metabolic model of Gardnerella vaginalis. It holds 11 reactions and 9 genes.
The model file names no subsystems; reactions are grouped by the subsystem or pathway that their identifiers have in BiGG, VMH, KEGG or MetaCyc, so a group may be only a fragment of its pathway.
The model names genes by KEGG entries, such as bang:BBAG_1461. These are probably homologs, not this organism's own genes.

1. ATP:pantothenate 4'-phosphotransferase, EC 2.7.1.33, 2.7.1.34
   Pantetheine + ATP <=> Phosphopantetheine + ADP + H+  (cytosol)
   Genes: bang:BBAG_1461

2. Pantetheine-Phosphate Adenylyltransferase, EC 2.7.7.3
   ATP + Phosphopantetheine => Dephospho-CoA + PPi  (cytosol)
   Genes: bast:BAST_0346

3. Dephospho-Coa Kinase, EC 2.7.1.24
   ATP + Dephospho-CoA => ADP + CoA + H+  (cytosol)
   Genes: pdo:PSDT_0930

4. ATP:pantothenate 4'-phosphotransferase, EC 2.7.1.33
   N-Pantothenoylcysteine + ATP <=> (R)-4'-Phosphopantothenoyl-L-cysteine + ADP + H+  (cytosol)
   Genes: bang:BBAG_1461

5. CoA:apo-[acyl-carrier-protein] pantetheinephosphotransferase, EC 2.7.8.-, 2.7.8.7
   apo-ACP + CoA <=> Adenosine 3-5-bisphosphate + ACP  (cytosol)
   Genes: bast:BAST_1437

6. (R)-Pantoate:NADP+ 2-oxidoreductase, EC 1.1.1.169
   Pantoate + NADP <=> 2-Dehydropantoate + NADPH + H+  (cytosol)
   Genes: gva:HMPREF0424_1333

7. Acetolactate Synthase, EC 2.2.1.6
   2 Pyruvate + H+ => CO2 + ALCTT  (cytosol)
   Genes: btp:D805_0308 or bsca:BBSC_2168

8. 2,3-Dihydroxy-3-Methylbutanoate:Nadp+ Oxidoreductase (Isomerizing), EC 1.1.1.86
   ALCTT + NADPH + H+ <=> NADP + 2,3-Dihydroxy-isovalerate  (cytosol)
   Genes: bbv:HMPREF9228_0108

9. 2,3-Dihydroxy-3-methylbutanoate hydro-lyase, EC 4.2.1.9
   2,3-Dihydroxy-isovalerate => H2O + 3-Methyl-2-oxobutanoate  (cytosol)
   Genes: bpsp:AH67_03480

10. (R)-pantetheine amidohydrolase, EC 3.5.1.92
   H2O + Pantetheine <=> Cysteamine + PAN  (cytosol)

11. ATP:pantothenate 4'-phosphotransferase, EC 2.7.1.33
   PAN + ATP <=> 4-phosphopantothenate + ADP + H+  (cytosol)
   Genes: bang:BBAG_1461